citrate lyase activation in an organism or community that the file does not name
Subsystem of output_orthofinder_from_UTI89 (PaulineGHG/aucomana), a genome-scale metabolic model of an organism or community that the file does not name. It holds 3 reactions and 3 genes.

1. 2-(5''-triphosphoribosyl)-3'-dephosphocoenzyme-A synthase (2.7.8.25-RXN)
   3'-dephospho-CoA + ATP => 2'-(5''-triphospho-α-D-ribosyl)-3'-dephospho-CoA + adenine  (cytosol)
   Genes: ECIAI1_0597

2. apo-citrate lyase phosphoribosyl-dephospho-CoA transferase (2.7.7.61-RXN)
   2'-(5''-triphospho-α-D-ribosyl)-3'-dephospho-CoA + an apo [citrate-lyase acyl-carrier protein] => a holo [citrate lyase acyl-carrier protein] + diphosphate  (cytosol)
   Genes: ECIAI1_0598

3. citrate lyase synthetase (citrate (pro-3S)-lyase ligase) (CITC-RXN)
   a holo [citrate lyase acyl-carrier protein] + acetate + ATP => an acetyl-holo [citrate lyase acyl-carrier protein] + diphosphate + AMP  (cytosol)
   Genes: ECIAI1_0602